One subsystem of 947 (emmaatlls/git_repository_emma), a genome-scale metabolic model of an organism or community that the file does not name: 12 reactions and 8 genes.
The model file names no subsystems; reactions are grouped by the subsystem or pathway that their identifiers have in BiGG, VMH, KEGG or MetaCyc, so a group may be only a fragment of its pathway.

- 2 Oxoadipate + L-Glutamate <-> L 2 Aminoadipate + 2-Oxoglutarate in the cytosol. 2 aminoadipate transaminase (EC 2.6.1.39), no gene assigned. Rhea 12601, 12602; KEGG R01939; MetaNetX MNXR95160.
- ATP + CoA + Glutarate -> ADP + Glutaryl-CoA mitochondria + Phosphate in the cytosol. Glutaryl-CoA synthetase (EC 6.2.1.6), encoded by BCAAOG_02446. Rhea 14169, 14170; KEGG R02402; MetaNetX MNXR100212.
- S-Glutaryldihydrolipoamide + CoA <-> Dihydrolipoamide + Glutaryl-CoA mitochondria in the cytosol. Glutaryl CoAdihydrolipoamide S succinyltransferase (EC 2.3.1.61), encoded by BCAAOG_02444 or BCAAOG_02445. MetaNetX MNXR100213.
- FAD + Glutaryl-CoA mitochondria + H+ -> Crotonoyl-CoA + CO2 + FADH2 in the cytosol. Glutaryl-CoA dehydrogenase (citosol) (EC 1.3.8.6, 1.3.99.7), encoded by BCAAOG_01686. Rhea 13389, 13390; KEGG R02487; MetaNetX MNXR100293.
- L-Lysine <-> D-Lysine in the cytosol. Lysine racemase (EC 5.1.1.5, 5.1.1.9), no gene assigned. Rhea 22864, 22865; KEGG R00460; MetaNetX MNXR101263.
- FAD + H2O + D-Lysine -> 6-Amino-2-oxohexanoate + FADH2 + Ammonium in the cytosol. D Amino acid dehydrogenase, encoded by BCAAOG_00587 or BCAAOG_00642.
- 6-Amino-2-oxohexanoate -> Delta1-Piperideine-2-carboxylate + H2O in the cytosol. PPD2CSPp spontaneous cyclization reaction, spontaneous (no gene). Rhea 31067, 31068; KEGG R04175; MetaNetX MNXR95853.
- Delta1-Piperideine-2-carboxylate + H+ + NADPH -> L-pipecolic acid; piperidine-2-carboxylic acid + NADP+ in the cytosol. L PipecolateNADP 2 oxidoreductase (EC 1.5.1.1, 1.5.1.21, 1.5.1.25), no gene assigned. Rhea 12524, 12525; KEGG R02203; MetaNetX MNXR94711.
- L-pipecolic acid; piperidine-2-carboxylic acid + O2 -> Hydrogen peroxide + H+ + 2,3,4,5-Tetrahydropyridine-2-carboxylate in the cytosol. L Pipecolateoxygen 1 6 oxidoreductase (EC 1.5.3.7), encoded by BCAAOG_01427. Rhea 11992, 11993; KEGG R02204; MetaNetX MNXR107370.
- H2O + H+ + 2,3,4,5-Tetrahydropyridine-2-carboxylate <-> L 2 Aminoadipate 6 semialdehyde in the cytosol. AAPSAS (EC 1.2.1.31, 1.4.1.18), spontaneous (no gene). Rhea 25121, 25122; KEGG R02317; MetaNetX MNXR107438.
- L 2 Aminoadipate 6 semialdehyde + H2O + NAD+ -> L 2 Aminoadipate + 2 H+ + NADH in the cytosol. L-aminoadipate-semialdehyde dehydrogenase (NADH) (EC 1.2.1.31), encoded by BCAAOG_01419. Rhea 12308, 12309; KEGG R03102; MetaNetX MNXR95158.
- 2 Oxoadipate + H+ + Lipoamide -> S-Glutaryldihydrolipoamide + CO2 in the cytosol. 2 Oxoadipatelipoamde 2 oxidoreductase decarboxylating and acceptor succinylating (EC 1.2.4.2), encoded by BCAAOG_02444. MetaNetX MNXR102246.

Genes: BCAAOG_01419, BCAAOG_00587, BCAAOG_00642, BCAAOG_02446, BCAAOG_02444, BCAAOG_02445, BCAAOG_01686, BCAAOG_01427

Subsystem: Lysine metabolism